One subsystem of iDK1463 (sys-bio/antimony), a genome-scale metabolic model of an organism or community that the file does not name: 8 reactions and 10 genes.
The model file names no subsystems; reactions are grouped by the subsystem or pathway that their identifiers have in BiGG, VMH, KEGG or MetaCyc, so a group may be only a fragment of its pathway.

- H2O + Diphosphate => H+ + 2 Phosphate in the cytosol. Inorganic diphosphatase (EC 3.6.1.1), encoded by umpG or ppx or ppa. Rhea 24577, 24576; KEGG R00004; MetaNetX MNXR100808.
- Isocitrate => Glyoxylate + Succinate in the cytosol. Isocitrate lyase (EC 4.1.3.1), encoded by aceA. Rhea 13248, 13245; KEGG R00479; MetaNetX MNXR100789.
- Acetyl-CoA + Glyoxylate + H2O => Coenzyme A + H+ + L-Malate in the cytosol. Malate synthase (EC 2.3.3.9), encoded by aceB or glcB. Rhea 18181, 18182; KEGG R00472; MetaNetX MNXR101347.
- L-Malate + Nicotinamide adenine dinucleotide => CO2 + Nicotinamide adenine dinucleotide - reduced + Pyruvate in the cytosol. Malic enzyme (NAD) (EC 1.1.1.38, 1.1.1.39), encoded by maeA. Rhea 12655, 12654; KEGG R00214; MetaNetX MNXR101446.
- L-Malate + Nicotinamide adenine dinucleotide phosphate => CO2 + Nicotinamide adenine dinucleotide phosphate - reduced + Pyruvate in the cytosol. Malic enzyme (NADP) (EC 1.1.1.40), encoded by maeB. Rhea 18255, 18256; KEGG R00216; MetaNetX MNXR101443.
- H2O + Inorganic triphosphate => H+ + Phosphate + Diphosphate in the cytosol. Inorganic triphosphatase (EC 3.6.1.25), encoded by ppx or umpG. Rhea 14158, 14160; KEGG R00138; MetaNetX MNXR103069.
- ATP + Oxaloacetate => Phosphoenolpyruvate + ADP + CO2 in the cytosol. Phosphoenolpyruvate carboxykinase (EC 4.1.1.49), encoded by pck. Rhea 18620, 18618; KEGG R00341; MetaNetX MNXR103099.
- CO2 + H2O + Phosphoenolpyruvate => H+ + Oxaloacetate + Phosphate in the cytosol. Phosphoenolpyruvate carboxylase (EC 4.1.1.31), encoded by ppc. Rhea 23073, 23072; KEGG R00345; MetaNetX MNXR103096.

Genes: umpG, ppx, ppa, pck, maeA, aceA, ppc, aceB, glcB, maeB

Subsystem: Anaplerotic Reactions